Pyruvate metabolism in Novosphingobium aromaticivorans DSM 12444
Subsystem of EMBL GEMs Novosphingobium aromaticivorans DSM 12444, a genome-scale metabolic model of Novosphingobium aromaticivorans DSM 12444. It holds 7 reactions and 9 genes.
The model file names no subsystems; reactions are grouped by the subsystem or pathway that their identifiers have in BiGG, VMH, KEGG or MetaCyc, so a group may be only a fragment of its pathway.

- Acetate + ATP + Coenzyme A => Acetyl-CoA + AMP + Diphosphate in the cytosol. Acetyl-CoA synthetase (EC 6.2.1.1), encoded by WP_011446267.1.
- Acetaldehyde + Coenzyme A + Nicotinamide adenine dinucleotide <=> Acetyl-CoA + H+ + Nicotinamide adenine dinucleotide - reduced in the cytosol. Acetaldehyde dehydrogenase (acetylating) (EC 1.2.1.10), encoded by WP_010891016.1 or WP_011906931.1 or WP_049759382.1.
- Acetol + H+ + Nicotinamide adenine dinucleotide phosphate - reduced => (S)-Propane-1,2-diol + Nicotinamide adenine dinucleotide phosphate in the cytosol. Aldose reductase (acetol), no gene assigned.
- Reduced glutathione + D-Lactaldehyde + Nicotinamide adenine dinucleotide <=> H+ + (R)-S-Lactoylglutathione + Nicotinamide adenine dinucleotide - reduced in the cytosol. D-Lactaldehyde NAD+ oxidoreductase (glutathione-formylating), encoded by WP_011444654.1 or WP_041550136.1.
- H+ + Oxaloacetate => CO2 + Pyruvate in the cytosol. Oxaloacetate decarboxylase (EC 4.1.1.3), encoded by WP_011445509.1 or WP_011446210.1.
- Acetaldehyde + H+ + Nicotinamide adenine dinucleotide - reduced => Ethanol + Nicotinamide adenine dinucleotide in the cytosol. Alcohol dehydrogenase  reverse rxn  acetaldehyde   ethanol (EC 1.1.1.71), encoded by WP_011906710.1 or WP_049759382.1.
- Ethanol + Nicotinamide adenine dinucleotide <=> Acetaldehyde + H+ + Nicotinamide adenine dinucleotide - reduced in the cytosol. Alcohol dehydrogenase (ethanol) (EC 1.1.1.71), encoded by WP_011444654.1 or WP_011906710.1 or WP_041550136.1 or WP_049759382.1.

Genes: WP_010891016.1, WP_011906931.1, WP_049759382.1, WP_011446267.1, WP_011906710.1, WP_011444654.1, WP_041550136.1, WP_011445509.1, WP_011446210.1